KBase model GCF_000297055.2: Cysteine and methionine metabolism
Organism: Sulfuricella denitrificans skB26
14 reactions and 13 genes.
The model file names no subsystems; reactions are grouped by the subsystem or pathway that their identifiers have in BiGG, VMH, KEGG or MetaCyc, so a group may be only a fragment of its pathway.

reaction | equation | compartment | EC | gene rule | PMID
acetyl-CoA:L-serine O-acetyltransferase | Acetyl-CoA + L-Serine → CoA + O-Acetyl-L-serine | cytosol | 2.3.1.30 | SCD_RS06210 | -
O3-acetyl-L-serine:hydrogen-sulfide 2-amino-2-carboxyethyltransferase | H2S + O-Acetyl-L-serine → Acetate + L-Cysteine | cytosol | 2.5.1.47, 2.5.1.65 | SCD_RS05170 | -
L-Cysteine hydrogen-sulfide-lyase (deaminating; pyruvate-forming) | H2O + L-Cysteine → NH3 + Pyruvate + H+ + H2S | cytosol | 4.1.99.1, 4.4.1.1, 4.4.1.28 | SCD_RS00725 or SCD_RS01670 | -
O4-succinyl-L-homoserine:hydrogen sulfide S-(3-amino-3-carboxypropyl)transferase | H2S + O-Succinyl-L-homoserine → Succinate + Homocysteine | cytosol | 2.5.1.-, 2.5.1.48 | SCD_RS04425 | -
5-Methyltetrahydrofolate:L-homocysteine S-methyltransferase | Homocysteine + 5-Methyltetrahydrofolate ⇌ L-Methionine + Tetrahydrofolate | cytosol | 2.1.1.13 | SCD_RS01105 | -
ATP:L-methionine S-adenosyltransferase | H2O + ATP + L-Methionine → Phosphate + PPi + S-Adenosyl-L-methionine + H+ | cytosol | 2.5.1.6 | SCD_RS01520 | -
S-adenosyl-L-methionine carboxy-lyase [(5-deoxy-5-adenosyl)(3-aminopropyl)methylsulfonium-forming] | S-Adenosyl-L-methionine + H+ → CO2 + S-Adenosylmethioninamine | cytosol | 4.1.1.50 | - | -
S-Adenosylmethioninamine:putrescine 3-aminopropyltransferase | Putrescine + S-Adenosylmethioninamine → H+ + 5-Methylthioadenosine + Spermidine | cytosol | 2.5.1.16 | SCD_RS10460 | -
L-methionine:oxidized-thioredoxin S-oxidoreductase | H2O + L-Methionine + trdox ⇌ L-Methionine S-oxide + trdrd | cytosol | 1.8.4.13, 1.8.4.14 | SCD_RS12935 and SCD_RS11755 | -
O-acetyl-L-homoserine acetate-lyase (L-homocysteine forming) | H2S2O3 + O-Acetyl-L-homoserine + trdrd → Acetate + H+ + Sulfite + Homocysteine + trdox | cytosol | - | SCD_RS04425 | -
S-Adenosyl-L-homocysteine hydrolase | H2O + S-Adenosyl-homocysteine ⇌ Homocysteine + Adenosine | cytosol | 3.3.1.1 | SCD_RS02105 | -
O-acetyl-L-homoserine:hydrogen sulfide S-(3-amino-3-carboxypropyl)transferase | H2S + O-Acetyl-L-homoserine → Acetate + Homocysteine | cytosol | 2.5.1.49, 4.2.99.10 | SCD_RS04425 | -
5-Methylthio-5-deoxy-D-ribose-1-phosphate ketol-isomerase | methylthioribose-1-phosphate ⇌ methylthioribulose-1-phosphate | cytosol | 5.3.1.23 | SCD_RS02580 | -
Acetyl-CoA:L-homoserine O-acetyltransferase | Acetyl-CoA + L-Homoserine → CoA + O-Acetyl-L-homoserine | cytosol | 2.3.1.31 | SCD_RS00425 | -